Pathway: Pentose phosphate pathway - Brevibacterium sp. JSBI002
KEGG pathway brej00030
Organism: Brevibacterium sp. JSBI002 (Prokaryotes > Bacteria > Actinomycetota > Brevibacterium)
Projected from a reference pathway through KEGG orthologs, so not all of it need apply to this organism.
Only part of this genome's gene assignments is listed here.
Class: Metabolism > Carbohydrate metabolism

Reactions
* D-Ribulose 5-phosphate <=> D-Xylulose 5-phosphate (R01529, EC 5.1.3.1). Catalysed by ribulose-phosphate 3-epimerase: rpe (LJ362_09045).
* Sedoheptulose 7-phosphate + D-Glyceraldehyde 3-phosphate <=> D-Erythrose 4-phosphate + D-Fructose 6-phosphate (R08575, EC 2.2.1.2). Catalysed by transaldolase: tal (LJ362_08830).
* D-Fructose 1,6-bisphosphate <=> D-Glyceraldehyde 3-phosphate. D-Fructose 1,6-bisphosphate <=> Glycerone phosphate + D-Glyceraldehyde 3-phosphate (R01068, EC 4.1.2.13). Catalysed by fructose-bisphosphate aldolase, class II: fbaA (LJ362_15225).
* D-Fructose 1,6-bisphosphate => D-Fructose 6-phosphate. D-Fructose 1,6-bisphosphate + H2O <=> D-Fructose 6-phosphate + Orthophosphate (R00762, EC 3.1.3.11). Catalysed by fructose-1,6-bisphosphatase II: glpX (LJ362_06215).
* alpha-D-Ribose 1-phosphate <=> D-Ribose 5-phosphate (R01057, EC 5.4.2.2). Catalysed by phosphoglucomutase: pgm (LJ362_01850).
